# Acarbose and validamycin biosynthesis - Aeromonas hydrophila pc104A
KEGG pathway ahp00525
Organism: Aeromonas hydrophila pc104A (Prokaryotes > Bacteria > other Gammaproteobacteria > Aeromonas)
Derived from the reference map by orthology, which does not show that the pathway is active here.
Class: Metabolism > Biosynthesis of other secondary metabolites

## Reactions
- D-Glucose 1-phosphate => dTDP-glucose. dTTP + D-Glucose 1-phosphate <=> Diphosphate + dTDP-glucose (R02328, EC 2.7.7.24). Catalysed by glucose-1-phosphate thymidylyltransferase: V429_16055.
- dTDP-glucose => dTDP-4-oxo-6-deoxy-D-glucose. dTDP-glucose <=> dTDP-4-oxo-6-deoxy-D-glucose + H2O (R06513, EC 4.2.1.46). Catalysed by dTDP-glucose 4,6-dehydratase: V429_16130.
